Alanine, aspartate and glutamate metabolism - Cryptococcus deneoformans B-3501A
KEGG pathway cnb00250
Organism: Cryptococcus deneoformans B-3501A (Eukaryotes > Fungi > Basidiomycetes > Tremellomycetes)
Projected from a reference pathway through KEGG orthologs, so not all of it need apply to this organism.
Class: Metabolism > Amino acid metabolism

## GABA (gamma-Aminobutyrate) shunt (module M00027, complete in this genome)
(1) L-Glutamate => 4-Aminobutanoate. L-Glutamate <=> 4-Aminobutanoate + CO2 (R00261, EC 4.1.1.15). Catalysed by glutamate decarboxylase: CNBI3070.
(2) 4-Aminobutanoate <=> Succinate semialdehyde. 4-Aminobutanoate + 2-Oxoglutarate <=> Succinate semialdehyde + L-Glutamate (R01648, EC 2.6.1.19). Catalysed by 4-aminobutyrate aminotransferase: CNBC2490, CNBH0840; 4-aminobutyrate aminotransferase / (S)-3-amino-2-methylpropionate transaminase: CNBD4320, CNBE1800.
(3) Succinate semialdehyde => Succinate. Succinate semialdehyde + NAD+ + H2O <=> Succinate + NADH + H+ (R00713, EC 1.2.1.16). Catalysed by succinate-semialdehyde dehydrogenase / glutarate-semialdehyde dehydrogenase: CNBH0860, CNBD4750. Alternatively: Succinate semialdehyde + NADP+ + H2O <=> Succinate + NADPH + H+ (R00714, EC 1.2.1.16, 1.2.1.79). Catalysed by succinate-semialdehyde dehydrogenase / glutarate-semialdehyde dehydrogenase: CNBH0860, CNBD4750.

## Further reactions
  L-Glutamate <=> Ammonia + 2-Oxoglutarate. L-Glutamate + NAD+ + H2O <=> 2-Oxoglutarate + Ammonia + NADH + H+ (R00243, EC 1.4.1.2). Catalysed by glutamate dehydrogenase: CNBD6030.
  L-Glutamine + 2-Oxoglutarate => L-Glutamate. 2 L-Glutamate + NAD+ <=> L-Glutamine + 2-Oxoglutarate + NADH + H+ (R00093, EC 1.4.1.14). Catalysed by glutamate synthase (NADH): CNBJ0620.
  L-Glutamate <=> Ammonia + 2-Oxoglutarate. L-Glutamate + NADP+ + H2O <=> 2-Oxoglutarate + Ammonia + NADPH + H+ (R00248, EC 1.4.1.4). Catalysed by glutamate dehydrogenase (NADP+): CNBC6340.
  L-Glutamate => L-Glutamine. ATP + L-Glutamate + Ammonia <=> ADP + Orthophosphate + L-Glutamine (R00253, EC 6.3.1.2). Catalysed by glutamine synthetase: CNBA6680, CNBA4200.
  L-Glutamine => Ammonia + L-Glutamate. L-Glutamine + H2O <=> L-Glutamate + Ammonia (R00256, EC 6.3.5.5). Catalysed by carbamoyl-phosphate synthase large subunit: CNBM1030; carbamoyl-phosphate synthase small subunit: CNBD5250; carbamoyl-phosphate synthase / aspartate carbamoyltransferase: CNBA5810.
  L-Glutamine => Carbamoyl phosphate. 2 ATP + L-Glutamine + HCO3- + H2O <=> 2 ADP + Orthophosphate + L-Glutamate + Carbamoyl phosphate (R00575, EC 6.3.5.5). Catalysed by carbamoyl-phosphate synthase large subunit: CNBM1030; carbamoyl-phosphate synthase small subunit: CNBD5250; carbamoyl-phosphate synthase / aspartate carbamoyltransferase: CNBA5810.
  2-Oxoglutaramate => 2-Oxoglutarate. 2-Oxoglutaramate + H2O <=> 2-Oxoglutarate + Ammonia (R00269, EC 3.5.1.3). Catalysed by omega-amidase: CNBC1880.
  L-Glutamine => D-Glucosamine 6-phosphate. L-Glutamine + D-Fructose 6-phosphate <=> L-Glutamate + D-Glucosamine 6-phosphate (R00768, EC 2.6.1.16). Catalysed by glutamine---fructose-6-phosphate transaminase (isomerizing): CNBD3460.
  L-Glutamine => 5-Phosphoribosylamine. 5-Phosphoribosylamine + Diphosphate + L-Glutamate <=> L-Glutamine + 5-Phospho-alpha-D-ribose 1-diphosphate + H2O (R01072, EC 2.4.2.14). Catalysed by amidophosphoribosyltransferase: CNBC2480.
  (S)-1-Pyrroline-5-carboxylate <=> L-Glutamate. (S)-1-Pyrroline-5-carboxylate + NAD+ + 2 H2O <=> L-Glutamate + NADH + H+ (R00707, EC 1.2.1.88). Catalysed by 1-pyrroline-5-carboxylate dehydrogenase: CNBL2470.
  (S)-1-Pyrroline-5-carboxylate <=> L-Glutamate. (S)-1-Pyrroline-5-carboxylate + NADP+ + 2 H2O <=> L-Glutamate + NADPH + H+ (R00708, EC 1.2.1.88). Catalysed by 1-pyrroline-5-carboxylate dehydrogenase: CNBL2470.
  L-Alanine <=> Pyruvate. L-Alanine + 2-Oxoglutarate <=> Pyruvate + L-Glutamate (R00258, EC 2.6.1.2). Catalysed by alanine transaminase: CNBG3290.
  L-Alanine => Pyruvate. L-Alanine + Glyoxylate <=> Pyruvate + Glycine (R00369, EC 2.6.1.44). Catalysed by alanine-glyoxylate transaminase / serine-glyoxylate transaminase / serine-pyruvate transaminase: CNBI1360.
  2-Oxosuccinamate => Oxaloacetate. 2-Oxosuccinamate + H2O <=> Oxaloacetate + Ammonia (R00348, EC 3.5.1.3). Catalysed by omega-amidase: CNBC1880.
  L-Aspartate <=> Oxaloacetate. L-Aspartate + 2-Oxoglutarate <=> Oxaloacetate + L-Glutamate (R00355, EC 2.6.1.1). Catalysed by aspartate aminotransferase, mitochondrial: CNBM0840, CNBE1690, CNBM0360.
  L-Aspartate <=> L-Asparagine. ATP + L-Aspartate + L-Glutamine + H2O <=> AMP + Diphosphate + L-Asparagine + L-Glutamate (R00578, EC 6.3.5.4). Catalysed by asparagine synthase (glutamine-hydrolysing): CNBL0870.
  L-Aspartate => N6-(1,2-Dicarboxyethyl)-AMP. GTP + IMP + L-Aspartate <=> GDP + Orthophosphate + N6-(1,2-Dicarboxyethyl)-AMP (R01135, EC 6.3.4.4). Catalysed by adenylosuccinate synthase: CNBC2420.
  N6-(1,2-Dicarboxyethyl)-AMP => Fumarate. N6-(1,2-Dicarboxyethyl)-AMP <=> Fumarate + AMP (R01083, EC 4.3.2.2). Catalysed by adenylosuccinate lyase: CNBG1690.
  L-Aspartate => N-Carbamoyl-L-aspartate. Carbamoyl phosphate + L-Aspartate <=> Orthophosphate + N-Carbamoyl-L-aspartate (R01397, EC 2.1.3.2). Catalysed by carbamoyl-phosphate synthase / aspartate carbamoyltransferase: CNBA5810.
  L-Aspartate => N-(L-Arginino)succinate. ATP + L-Citrulline + L-Aspartate <=> AMP + Diphosphate + N-(L-Arginino)succinate (R01954, EC 6.3.4.5). Catalysed by argininosuccinate synthase: CNBD5570.
  N-(L-Arginino)succinate => Fumarate. N-(L-Arginino)succinate <=> Fumarate + L-Arginine (R01086, EC 4.3.2.1). Catalysed by argininosuccinate lyase: CNBC2750.

## Modules complete in this genome
  GABA (gamma-Aminobutyrate) shunt (M00027)
